blankName (saracardoso/Metabolic_Models): Arachidonic acid metabolism
Organism: Homo sapiens
118 reactions and 107 genes.

- arachidonate + H+ + NADPH + O2 -> 7-HETE + H2O + NADP+ in the cytosol. MAR00931 (EC 1.14.14.1), encoded by CYP3A43 or CYP2D6 or CYP3A5 or CYP2C18 or CYP2E1 or CYP2J2 or CYP19A1 or CYP1B1 or CYP2C9 or CYP2C8 or CYP1A1 or CYP1A2 or CYP4B1 or CYP2U1 or CYP3A4 or CYP3A7 or CYP2C19 or CYP2S1 or CYP4F11 or CYP4Z1 or CYP4F12 or CYP4X1 or CYP4F8 or CYP2B6 or CYP2F1 or CYP2A13 or CYP2A7 or CYP2A6 or CYP3A7-CYP3A51P.
- arachidonate + H+ + NADPH + O2 -> 8-HETE + H2O + NADP+ in the cytosol. MAR00932 (EC 1.14.14.1), encoded by CYP3A43 or CYP2D6 or CYP3A5 or CYP2C18 or CYP2E1 or CYP2J2 or CYP19A1 or CYP1B1 or CYP2C9 or CYP2C8 or CYP1A1 or CYP1A2 or CYP4B1 or CYP2U1 or CYP3A4 or CYP3A7 or CYP2C19 or CYP2S1 or CYP4F11 or CYP4Z1 or CYP4F12 or CYP4X1 or CYP4F8 or CYP2B6 or CYP2F1 or CYP2A13 or CYP2A7 or CYP2A6 or CYP3A7-CYP3A51P.
- arachidonate + H+ + NADPH + O2 -> 9-HETE + H2O + NADP+ in the cytosol. MAR00933 (EC 1.14.14.1), encoded by CYP3A43 or CYP2D6 or CYP3A5 or CYP2C18 or CYP2E1 or CYP2J2 or CYP19A1 or CYP1B1 or CYP2C9 or CYP2C8 or CYP1A1 or CYP1A2 or CYP4B1 or CYP2U1 or CYP3A4 or CYP3A7 or CYP2C19 or CYP2S1 or CYP4F11 or CYP4Z1 or CYP4F12 or CYP4X1 or CYP4F8 or CYP2B6 or CYP2F1 or CYP2A13 or CYP2A7 or CYP2A6 or CYP3A7-CYP3A51P.
- arachidonate + H+ + NADPH + O2 -> 10-HETE + H2O + NADP+ in the cytosol. MAR00934 (EC 1.14.14.1), encoded by CYP3A43 or CYP2D6 or CYP3A5 or CYP2C18 or CYP2E1 or CYP2J2 or CYP19A1 or CYP1B1 or CYP2C9 or CYP2C8 or CYP1A1 or CYP1A2 or CYP4B1 or CYP2U1 or CYP3A4 or CYP3A7 or CYP2C19 or CYP2S1 or CYP4F11 or CYP4Z1 or CYP4F12 or CYP4X1 or CYP4F8 or CYP2B6 or CYP2F1 or CYP2A13 or CYP2A7 or CYP2A6 or CYP3A7-CYP3A51P.
- arachidonate + H+ + NADPH + O2 -> 11-HETE + H2O + NADP+ in the cytosol. MAR00935 (EC 1.14.14.1), encoded by CYP3A43 or CYP2D6 or CYP3A5 or CYP2C18 or CYP2E1 or CYP2J2 or CYP19A1 or CYP1B1 or CYP2C9 or CYP2C8 or CYP1A1 or CYP1A2 or CYP4B1 or CYP2U1 or CYP3A4 or CYP3A7 or CYP2C19 or CYP2S1 or CYP4F11 or CYP4Z1 or CYP4F12 or CYP4X1 or CYP4F8 or CYP2B6 or CYP2F1 or CYP2A13 or CYP2A7 or CYP2A6 or CYP3A7-CYP3A51P.
- arachidonate + H+ + NADPH + O2 -> 13-HETE + H2O + NADP+ in the cytosol. MAR00936 (EC 1.14.14.1), encoded by CYP3A43 or CYP2D6 or CYP3A5 or CYP2C18 or CYP2E1 or CYP2J2 or CYP19A1 or CYP1B1 or CYP2C9 or CYP2C8 or CYP1A1 or CYP1A2 or CYP4B1 or CYP2U1 or CYP3A4 or CYP3A7 or CYP2C19 or CYP2S1 or CYP4F11 or CYP4Z1 or CYP4F12 or CYP4X1 or CYP4F8 or CYP2B6 or CYP2F1 or CYP2A13 or CYP2A7 or CYP2A6 or CYP3A7-CYP3A51P.
- arachidonate + H+ + NADPH + O2 -> 16(R)-HETE + H2O + NADP+ in the cytosol. MAR00937 (EC 1.14.14.1), encoded by CYP3A43 or CYP2D6 or CYP3A5 or CYP2C18 or CYP2E1 or CYP2J2 or CYP19A1 or CYP1B1 or CYP2C9 or CYP2C8 or CYP1A1 or CYP1A2 or CYP4B1 or CYP2U1 or CYP3A4 or CYP3A7 or CYP2C19 or CYP2S1 or CYP4F11 or CYP4Z1 or CYP4F12 or CYP4X1 or CYP4F8 or CYP2B6 or CYP2F1 or CYP2A13 or CYP2A7 or CYP2A6.
- arachidonate + H+ + NADPH + O2 -> 17-HETE + H2O + NADP+ in the cytosol. MAR00938 (EC 1.14.14.1), encoded by CYP3A43 or CYP2D6 or CYP3A5 or CYP2C18 or CYP2E1 or CYP2J2 or CYP19A1 or CYP1B1 or CYP2C9 or CYP2C8 or CYP1A1 or CYP1A2 or CYP4B1 or CYP2U1 or CYP3A4 or CYP3A7 or CYP2C19 or CYP2S1 or CYP4F11 or CYP4Z1 or CYP4F12 or CYP4X1 or CYP4F8 or CYP2B6 or CYP2F1 or CYP2A13 or CYP2A7 or CYP2A6 or CYP3A7-CYP3A51P.
- arachidonate + H+ + NADPH + O2 -> 18-HETE + H2O + NADP+ in the cytosol. MAR00939 (EC 1.14.14.1), encoded by CYP3A43 or CYP2D6 or CYP3A5 or CYP2C18 or CYP2E1 or CYP2J2 or CYP19A1 or CYP1B1 or CYP2C9 or CYP2C8 or CYP1A1 or CYP1A2 or CYP4B1 or CYP2U1 or CYP3A4 or CYP3A7 or CYP2C19 or CYP2S1 or CYP4F11 or CYP4Z1 or CYP4F12 or CYP4X1 or CYP4F8 or CYP2B6 or CYP2F1 or CYP2A13 or CYP2A7 or CYP2A6 or CYP3A7-CYP3A51P.
- arachidonate + H+ + NADPH + O2 -> 19(S)-HETE + H2O + NADP+ in the cytosol. MAR00940 (EC 1.14.14.1), encoded by CYP3A43 or CYP2D6 or CYP3A5 or CYP2C18 or CYP2E1 or CYP2J2 or CYP19A1 or CYP1B1 or CYP2C9 or CYP2C8 or CYP1A1 or CYP1A2 or CYP4B1 or CYP2U1 or CYP3A4 or CYP3A7 or CYP2C19 or CYP2S1 or CYP4F11 or CYP4Z1 or CYP4F12 or CYP4X1 or CYP4F8 or CYP2B6 or CYP2F1 or CYP2A13 or CYP2A7 or CYP2A6.
- arachidonate + H+ + NADPH + O2 -> 20-hydroxy-arachidonate + H2O + NADP+ in the cytosol. MAR00941 (EC 1.14.15.3), encoded by CYP4A22 or CYP4A11. Closed in the default model.
- arachidonate + H+ + NADPH + O2 -> 5,6-EET + H2O + NADP+ in the cytosol. MAR00942 (EC 1.14.14.1), encoded by CYP3A43 or CYP2D6 or CYP3A5 or CYP2C18 or CYP2E1 or CYP2J2 or CYP19A1 or CYP1B1 or CYP2C9 or CYP2C8 or CYP1A1 or CYP1A2 or CYP4B1 or CYP2U1 or CYP3A4 or CYP3A7 or CYP2C19 or CYP2S1 or CYP4F11 or CYP4Z1 or CYP4F12 or CYP4X1 or CYP4F8 or CYP2B6 or CYP2F1 or CYP2A13 or CYP2A7 or CYP2A6. Closed in the default model.
- 5,6-EET + H2O -> 5,6-DHET in the cytosol. MAR00945 (EC 3.3.2.9, 3.3.2.10), encoded by EPHX2 or EPHX1.
- arachidonate + FADH2 + O2 -> 5,6-EET + FAD + H2O in the cytosol. MAR00943 (EC 1.14.14.1), encoded by CYP3A43 or CYP2D6 or CYP3A5 or CYP2C18 or CYP2E1 or CYP2J2 or CYP19A1 or CYP1B1 or CYP2C9 or CYP2C8 or CYP1A1 or CYP1A2 or CYP4B1 or CYP2U1 or CYP3A4 or CYP3A7 or CYP2C19 or CYP2S1 or CYP4F11 or CYP4Z1 or CYP4F12 or CYP4X1 or CYP4F8 or CYP2B6 or CYP2F1 or CYP2A13 or CYP2A7 or CYP2A6 or CYP3A7-CYP3A51P. PMID 8651708. Closed in the default model.
- arachidonate + FADH2 + O2 -> 5,6-EET + FAD + H2O in the endoplasmic reticulum. MAR00944 (EC 1.14.14.1), encoded by CYP3A43 or CYP2D6 or CYP3A5 or CYP2C18 or CYP2E1 or CYP2J2 or CYP19A1 or CYP1B1 or CYP2C9 or CYP2C8 or CYP1A1 or CYP1A2 or CYP4B1 or CYP2U1 or CYP3A4 or CYP3A7 or CYP2C19 or CYP2S1 or CYP4F11 or CYP4Z1 or CYP4F12 or CYP4X1 or CYP4F8 or CYP2B6 or CYP2F1 or CYP2A13 or CYP2A7 or CYP2A6 or CYP3A7-CYP3A51P. PMID 8651708.
- arachidonate + H+ + NADPH + O2 -> 8,9-EET + H2O + NADP+ in the cytosol. MAR00946 (EC 1.14.14.1), encoded by CYP3A43 or CYP2D6 or CYP3A5 or CYP2C18 or CYP2E1 or CYP2J2 or CYP19A1 or CYP1B1 or CYP2C9 or CYP2C8 or CYP1A1 or CYP1A2 or CYP4B1 or CYP2U1 or CYP3A4 or CYP3A7 or CYP2C19 or CYP2S1 or CYP4F11 or CYP4Z1 or CYP4F12 or CYP4X1 or CYP4F8 or CYP2B6 or CYP2F1 or CYP2A13 or CYP2A7 or CYP2A6. Closed in the default model.
- 8,9-EET + H2O -> 8,9-DHET in the cytosol. MAR00949 (EC 3.3.2.9, 3.3.2.10), encoded by EPHX2 or EPHX1.
- arachidonate + FADH2 + O2 -> 8,9-EET + FAD + H2O in the cytosol. MAR00947 (EC 1.14.14.1), encoded by CYP3A43 or CYP2D6 or CYP3A5 or CYP2C18 or CYP2E1 or CYP2J2 or CYP19A1 or CYP1B1 or CYP2C9 or CYP2C8 or CYP1A1 or CYP1A2 or CYP4B1 or CYP2U1 or CYP3A4 or CYP3A7 or CYP2C19 or CYP2S1 or CYP4F11 or CYP4Z1 or CYP4F12 or CYP4X1 or CYP4F8 or CYP2B6 or CYP2F1 or CYP2A13 or CYP2A7 or CYP2A6 or CYP3A7-CYP3A51P. PMID 8651708. Closed in the default model.
- arachidonate + FADH2 + O2 -> 8,9-EET + FAD + H2O in the endoplasmic reticulum. MAR00948 (EC 1.14.14.1), encoded by CYP3A43 or CYP2D6 or CYP3A5 or CYP2C18 or CYP2E1 or CYP2J2 or CYP19A1 or CYP1B1 or CYP2C9 or CYP2C8 or CYP1A1 or CYP1A2 or CYP4B1 or CYP2U1 or CYP3A4 or CYP3A7 or CYP2C19 or CYP2S1 or CYP4F11 or CYP4Z1 or CYP4F12 or CYP4X1 or CYP4F8 or CYP2B6 or CYP2F1 or CYP2A13 or CYP2A7 or CYP2A6 or CYP3A7-CYP3A51P. PMID 8651708.
- arachidonate + H+ + NADPH + O2 -> 11,12-EET + H2O + NADP+ in the cytosol. MAR00950 (EC 1.14.14.1), encoded by CYP3A43 or CYP2D6 or CYP3A5 or CYP2C18 or CYP2E1 or CYP2J2 or CYP19A1 or CYP1B1 or CYP2C9 or CYP2C8 or CYP1A1 or CYP1A2 or CYP4B1 or CYP2U1 or CYP3A4 or CYP3A7 or CYP2C19 or CYP2S1 or CYP4F11 or CYP4Z1 or CYP4F12 or CYP4X1 or CYP4F8 or CYP2B6 or CYP2F1 or CYP2A13 or CYP2A7 or CYP2A6. Closed in the default model.
- 11,12-EET + H2O -> 11,12-DHET in the cytosol. MAR00953 (EC 3.3.2.9, 3.3.2.10), encoded by EPHX2 or EPHX1.
- 11,12-EET + ATP + CoA + 2 H2O + NAD+ + O2 -> 9,10-epoxy-(6Z,12Z)-octadecadienoic acid + acetyl-CoA + AMP + H2O2 + NADH + PPi in the cytosol. MAR01065 (EC 1.1.1.35, 1.3.3.6, 2.3.1.154, 2.3.1.16, 3.1.2.2, 4.2.1.17, 5.1.99.4, 6.2.1.-), encoded by ACAA1 or HSD17B10 or HADHA or ACOX3 or ACOT7 or ACOT8 or ACOT2 or ECHS1 or SLC27A1 or HSD17B4 or BAAT or HADHB or HADH or SLC27A2 or SLC27A3 or AASDH or ACOX1 or ACSF2 or SLC27A4 or ACAA2 or ACSF3 or ACOT4 or ACOT1 or AMACR.
- 9,10-epoxy-(6Z,12Z)-octadecadienoic acid + ATP + CoA + 2 H2O + NAD+ + O2 -> 7,8-epoxy-(4Z,10Z)-hexadecadienoic acid + acetyl-CoA + AMP + 2 H+ + H2O2 + NADH + PPi in the cytosol. MAR01066 (EC 1.1.1.35, 1.3.3.6, 2.3.1.154, 2.3.1.16, 3.1.2.2, 4.2.1.17, 5.1.99.4, 6.2.1.-), encoded by ACAA1 or HSD17B10 or HADHA or ACOX3 or ACOT7 or ACOT8 or ACOT2 or ECHS1 or SLC27A1 or HSD17B4 or BAAT or HADHB or HADH or SLC27A2 or SLC27A3 or AASDH or ACOX1 or ACSF2 or SLC27A4 or ACAA2 or ACSF3 or ACOT4 or ACOT1 or AMACR.
- 7,8-epoxy-(4Z,10Z)-hexadecadienoic acid + ATP + CoA + 2 H2O + NAD+ + O2 -> 5,6-epoxy-(8Z)-tetradecenoic acid + acetyl-CoA + AMP + H2O2 + NADH + PPi in the cytosol. MAR01067 (EC 1.1.1.35, 1.3.3.6, 2.3.1.154, 2.3.1.16, 3.1.2.2, 4.2.1.17, 5.1.99.4, 6.2.1.-), encoded by ACAA1 or HSD17B10 or HADHA or ACOX3 or ACOT7 or ACOT8 or ACOT2 or ECHS1 or SLC27A1 or HSD17B4 or BAAT or HADHB or HADH or SLC27A2 or SLC27A3 or AASDH or ACOX1 or ACSF2 or SLC27A4 or ACAA2 or ACSF3 or ACOT4 or ACOT1 or AMACR.
- arachidonate + FADH2 + O2 -> 11,12-EET + FAD + H2O in the cytosol. MAR00951 (EC 1.14.14.1), encoded by CYP3A43 or CYP2D6 or CYP3A5 or CYP2C18 or CYP2E1 or CYP2J2 or CYP19A1 or CYP1B1 or CYP2C9 or CYP2C8 or CYP1A1 or CYP1A2 or CYP4B1 or CYP2U1 or CYP3A4 or CYP3A7 or CYP2C19 or CYP2S1 or CYP4F11 or CYP4Z1 or CYP4F12 or CYP4X1 or CYP4F8 or CYP2B6 or CYP2F1 or CYP2A13 or CYP2A7 or CYP2A6 or CYP3A7-CYP3A51P. PMID 8651708. Closed in the default model.
- arachidonate + H+ + NADPH + O2 -> 14,15-EET + H2O + NADP+ in the cytosol. MAR00954 (EC 1.14.14.1), encoded by CYP3A43 or CYP2D6 or CYP3A5 or CYP2C18 or CYP2E1 or CYP2J2 or CYP19A1 or CYP1B1 or CYP2C9 or CYP2C8 or CYP1A1 or CYP1A2 or CYP4B1 or CYP2U1 or CYP3A4 or CYP3A7 or CYP2C19 or CYP2S1 or CYP4F11 or CYP4Z1 or CYP4F12 or CYP4X1 or CYP4F8 or CYP2B6 or CYP2F1 or CYP2A13 or CYP2A7 or CYP2A6. Closed in the default model.
- 14,15-EET + H2O -> 14,15-DHET in the cytosol. MAR00957 (EC 3.3.2.9, 3.3.2.10), encoded by EPHX2 or EPHX1.
- 14,15-EET + ATP + CoA + 2 H2O + NAD+ + O2 -> 12,13-epoxy-(6Z,9Z)-octadecadienoic acid + acetyl-CoA + AMP + H2O2 + NADH + PPi in the cytosol. MAR01068 (EC 1.1.1.35, 1.3.3.6, 2.3.1.154, 2.3.1.16, 3.1.2.2, 4.2.1.17, 5.1.99.4, 6.2.1.-), encoded by ACAA1 or HSD17B10 or HADHA or ACOX3 or ACOT7 or ACOT8 or ACOT2 or ECHS1 or SLC27A1 or HSD17B4 or BAAT or HADHB or HADH or SLC27A2 or SLC27A3 or AASDH or ACOX1 or ACSF2 or SLC27A4 or ACAA2 or ACSF3 or ACOT4 or ACOT1 or AMACR.
- 12,13-epoxy-(6Z,9Z)-octadecadienoic acid + ATP + CoA + 2 H2O + NAD+ + O2 -> 10,11-epoxy-(4Z,7Z)-hexadecadienoic acid + acetyl-CoA + AMP + 2 H+ + H2O2 + NADH + PPi in the cytosol. MAR01069 (EC 1.1.1.35, 1.3.3.6, 2.3.1.154, 2.3.1.16, 3.1.2.2, 4.2.1.17, 5.1.99.4, 6.2.1.-), encoded by ACAA1 or HSD17B10 or HADHA or ACOX3 or ACOT7 or ACOT8 or ACOT2 or ECHS1 or SLC27A1 or HSD17B4 or BAAT or HADHB or HADH or SLC27A2 or SLC27A3 or AASDH or ACOX1 or ACSF2 or SLC27A4 or ACAA2 or ACSF3 or ACOT4 or ACOT1 or AMACR.
- 10,11-epoxy-(4Z,7Z)-hexadecadienoic acid + ATP + CoA + H+ + 2 H2O + NAD+ + O2 -> 8,9-epoxy-(5Z)-tetradecenoic acid + acetyl-CoA + AMP + H2O2 + NADH + PPi in the cytosol. MAR01070 (EC 1.1.1.35, 1.3.3.6, 2.3.1.154, 2.3.1.16, 3.1.2.2, 4.2.1.17, 5.1.99.4, 6.2.1.-), encoded by ACAA1 or HSD17B10 or HADHA or ACOX3 or ACOT7 or ACOT8 or ACOT2 or ECHS1 or SLC27A1 or HSD17B4 or BAAT or HADHB or HADH or SLC27A2 or SLC27A3 or AASDH or ACOX1 or ACSF2 or SLC27A4 or ACAA2 or ACSF3 or ACOT4 or ACOT1 or AMACR.
- arachidonate + FADH2 + O2 -> 14,15-EET + FAD + H2O in the cytosol. MAR00955 (EC 1.14.14.1), encoded by CYP3A43 or CYP2D6 or CYP3A5 or CYP2C18 or CYP2E1 or CYP2J2 or CYP19A1 or CYP1B1 or CYP2C9 or CYP2C8 or CYP1A1 or CYP1A2 or CYP4B1 or CYP2U1 or CYP3A4 or CYP3A7 or CYP2C19 or CYP2S1 or CYP4F11 or CYP4Z1 or CYP4F12 or CYP4X1 or CYP4F8 or CYP2B6 or CYP2F1 or CYP2A13 or CYP2A7 or CYP2A6 or CYP3A7-CYP3A51P. PMID 8651708. Closed in the default model.
- arachidonate + FADH2 + O2 -> 14,15-EET + FAD + H2O in the endoplasmic reticulum. MAR00956 (EC 1.14.14.1), encoded by CYP3A43 or CYP2D6 or CYP3A5 or CYP2C18 or CYP2E1 or CYP2J2 or CYP19A1 or CYP1B1 or CYP2C9 or CYP2C8 or CYP1A1 or CYP1A2 or CYP4B1 or CYP2U1 or CYP3A4 or CYP3A7 or CYP2C19 or CYP2S1 or CYP4F11 or CYP4Z1 or CYP4F12 or CYP4X1 or CYP4F8 or CYP2B6 or CYP2F1 or CYP2A13 or CYP2A7 or CYP2A6 or CYP3A7-CYP3A51P. PMID 8651708.
- arachidonate + O2 -> 5(S)-HPETE in the cytosol. MAR00958 (EC 1.13.11.34), encoded by ALOX5. PMID 3118366, 3164719, 3006030. Closed in the default model.
- 5(S)-HPETE -> H2O + leukotriene A4 in the cytosol. MAR00959 (EC 1.13.11.34), encoded by ALOX5. PMID 3164719, 3118366, 3006030. Closed in the default model.
- 5(S)-HPETE + 2 GSH -> 5(S)-HETE + GSSG + H2O in the cytosol. MAR00960 (EC 1.11.1.9), encoded by GPX7 or PRDX6 or GPX8 or GPX4 or GPX2 or GPX6 or GPX3 or GPX5 or GPX1. Closed in the default model.
- 5(S)-HETE + 2 H+ + O2 -> H2O + leukotriene B4 in the cytosol. MAR00961 (EC 1.13.11.31), encoded by ALOX12. PMID 1326548, 7929234.
- leukotriene B4 + NADP+ -> 5-oxo-12-HETE + H+ + NADPH in the cytosol. Carbonyl Reductase (NADPH) (EC 1.1.1.184), encoded by CBR1 or CBR3. PMID 1326548, 7929234. Closed in the default model.
- 5-oxo-12-HETE <-> 5-oxo-6-trans-LTB4 in the cytosol. MAR00979, no gene assigned. PMID 1326548, 7929234.
- H+ + leukotriene B4 + NADPH + O2 -> 5,12,20-TriHETE + H2O + NADP+ in the cytosol. Leukotriene-B4 20-Monooxygenase (EC 1.14.13.30), no gene assigned. PMID 10224163, 2377602, 9837935.
- 5(S)-HETE + H+ + NADPH + O2 -> 20-hydroxy-5S-HETE + H2O + NADP+ in the cytosol. MAR00969 (EC 1.14.13.30), encoded by CYP4F11 or CYP4F22 or CYP4F2 or CYP4F8 or CYP4F3. PMID 7929234, 1326548.
- 5(S)-HETE + 2 H+ + O2 -> 5,15-DiHETE + H2O in the cytosol. MAR00971 (EC 1.13.11.34), encoded by ALOX5. PMID 1326548, 7929234.
- 5(S)-HETE + NADP+ <-> 5-oxo-ETE + H+ + NADPH in the cytosol. MAR00973 (EC 1.1.1.184), encoded by DHRS4 or CBR1 or CBR3. PMID 1326548, 7929234.
- 5-oxo-ETE + 2 H+ + O2 -> 5-oxo-12-HETE + H2O in the cytosol. MAR00976 (EC 1.13.11.31), encoded by ALOX12. PMID 7929234, 1326548.
- 2 5-oxo-ETE + O2 -> 2 5-oxo-12-HETE in the cytosol. Arachidonate 12-Lipoxygenase (EC 1.13.11.31), encoded by ALOX12. PMID 1326548, 7929234. Closed in the default model.
- 5(S)-HPETE + 2 GSH -> 5(S)-HETE + GSSG + H2O in the mitochondria. MAR00963 (EC 1.11.1.9), encoded by GPX7 or PRDX6 or GPX8 or GPX4 or GPX2 or GPX6 or GPX3 or GPX5 or GPX1.
- 5(S)-HETE + 2 H+ + O2 -> H2O + leukotriene B4 in the mitochondria. MAR00964 (EC 1.13.11.31), encoded by ALOX12. PMID 1326548, 7929234.
- leukotriene B4 + NADP+ <-> H+ + NADPH + 5-oxo-12-HETE in the mitochondria. Carbonyl Reductase (NADPH) (EC 1.1.1.184), encoded by DHRS4. PMID 1326548, 7929234.
- 5(S)-HETE + NADP+ <-> H+ + NADPH + 5-oxo-ETE in the mitochondria. Carbonyl Reductase (NADPH) (EC 1.1.1.184), encoded by DHRS4. PMID 1326548, 7929234.
- O2 + 2 5-oxo-ETE -> 2 5-oxo-12-HETE in the mitochondria. Arachidonate 12-Lipoxygenase (EC 1.13.11.31), no gene assigned. PMID 1326548, 7929234.
- 5(S)-HETE + 2 H+ + O2 -> H2O + leukotriene B4 in the endoplasmic reticulum. MAR00967 (EC 1.13.11.31), encoded by ALOX12. PMID 1326548, 7929234. Closed in the default model.
- 5,12-DiHETE + NADP+ -> 5-oxo-12-HETE + H+ + NADPH in the cytosol. MAR00980 (EC 1.1.1.184), encoded by DHRS4 or CBR1 or CBR3. PMID 7929234, 1326548. Closed in the default model.
- 5,12-DiHETE + H+ + NADPH + O2 -> 5,12,20-TriHETE + H2O + NADP+ in the cytosol. MAR00981 (EC 1.14.13.30), encoded by CYP4F11 or CYP4F22 or CYP4F2 or CYP4F8 or CYP4F3. PMID 9837935, 2377602, 10224163. Closed in the default model.
- arachidonate + O2 -> 15(S)-HPETE in the cytosol. MAR00983 (EC 1.13.11.33), encoded by ALOX15 or ALOX15B. Closed in the default model.
- 15(S)-HPETE <-> 15H-11,12-EETA in the cytosol. MAR00991 (EC 1.14.14.1), encoded by CYP3A43 or CYP2D6 or CYP3A5 or CYP2C18 or CYP2E1 or CYP2J2 or CYP19A1 or CYP1B1 or CYP2C9 or CYP2C8 or CYP1A1 or CYP1A2 or CYP4B1 or CYP2U1 or CYP3A4 or CYP3A7 or CYP2C19 or CYP2S1 or CYP4F11 or CYP4Z1 or CYP4F12 or CYP4X1 or CYP4F8 or CYP2B6 or CYP2F1 or CYP2A13 or CYP2A7 or CYP2A6.
- 11,12,15-THETA <-> 15H-11,12-EETA + H2O in the cytosol. MAR00992 (EC 1.14.14.1), encoded by CYP3A43 or CYP2D6 or CYP3A5 or CYP2C18 or CYP2E1 or CYP2J2 or CYP19A1 or CYP1B1 or CYP2C9 or CYP2C8 or CYP1A1 or CYP1A2 or CYP4B1 or CYP2U1 or CYP3A4 or CYP3A7 or CYP2C19 or CYP2S1 or CYP4F11 or CYP4Z1 or CYP4F12 or CYP4X1 or CYP4F8 or CYP2B6 or CYP2F1 or CYP2A13 or CYP2A7 or CYP2A6.
- 11h-14,15-EETA <-> 15(S)-HPETE in the cytosol. MAR00993 (EC 1.14.14.1), encoded by CYP3A43 or CYP2D6 or CYP3A5 or CYP2C18 or CYP2E1 or CYP2J2 or CYP19A1 or CYP1B1 or CYP2C9 or CYP2C8 or CYP1A1 or CYP1A2 or CYP4B1 or CYP2U1 or CYP3A4 or CYP3A7 or CYP2C19 or CYP2S1 or CYP4F11 or CYP4Z1 or CYP4F12 or CYP4X1 or CYP4F8 or CYP2B6 or CYP2F1 or CYP2A13 or CYP2A7 or CYP2A6.
- 15(S)-HPETE + O2 -> 5,6-epoxytetraene + H2O2 in the cytosol. MAR01015 (EC 1.13.11.34), encoded by ALOX5. PMID 9870464, 11323741. Closed in the default model.
- 5,6-epoxytetraene + H2O <-> lipoxin B4 in the cytosol. MAR01020 (EC 3.3.2.9, 3.3.2.10), encoded by EPHX2 or EPHX1. PMID 11323741, 9870464.
- 5,6-epoxytetraene + H2O -> lipoxin A4 in the cytosol. MAR01025 (EC 3.3.2.9, 3.3.2.10), encoded by EPHX2 or EPHX1. PMID 9870464, 11323741. Closed in the default model.
- arachidonate + O2 -> 15(S)-HPETE in the nucleus. MAR00985 (EC 1.13.11.33), encoded by ALOX15 or ALOX15B. Closed in the default model.
- 15(S)-HPETE + O2 -> 5,6-epoxytetraene + H2O2 in the nucleus. MAR01016 (EC 1.13.11.34), encoded by ALOX5. PMID 9870464, 11323741. Closed in the default model.
- 5,6-epoxytetraene + H2O -> lipoxin B4 in the nucleus. MAR01021 (EC 3.3.2.9, 3.3.2.10), encoded by EPHX2 or EPHX1. PMID 11323741, 9870464. Closed in the default model.
- 5,6-epoxytetraene + H2O <-> lipoxin A4 in the nucleus. MAR01026 (EC 3.3.2.9, 3.3.2.10), encoded by EPHX2 or EPHX1. PMID 9870464, 11323741.
- arachidonate + O2 -> 15(S)-HPETE in the endoplasmic reticulum. MAR00986 (EC 1.13.11.33), encoded by ALOX15 or ALOX15B.
- 15(S)-HPETE + O2 -> 5,6-epoxytetraene + H2O2 in the endoplasmic reticulum. MAR01017 (EC 1.13.11.34), encoded by ALOX5. PMID 9870464, 11323741.
- 5,6-epoxytetraene + H2O <-> lipoxin B4 in the endoplasmic reticulum. MAR01022 (EC 3.3.2.9, 3.3.2.10), encoded by EPHX2 or EPHX1. PMID 11323741, 9870464.
- 5,6-epoxytetraene + H2O <-> lipoxin A4 in the endoplasmic reticulum. MAR01027 (EC 3.3.2.9, 3.3.2.10), encoded by EPHX2 or EPHX1. PMID 9870464, 11323741.
- 11,14,15-THETA <-> 11h-14,15-EETA + H2O in the cytosol. MAR00994 (EC 1.14.14.1), encoded by CYP3A43 or CYP2D6 or CYP3A5 or CYP2C18 or CYP2E1 or CYP2J2 or CYP19A1 or CYP1B1 or CYP2C9 or CYP2C8 or CYP1A1 or CYP1A2 or CYP4B1 or CYP2U1 or CYP3A4 or CYP3A7 or CYP2C19 or CYP2S1 or CYP4F11 or CYP4Z1 or CYP4F12 or CYP4X1 or CYP4F8 or CYP2B6 or CYP2F1 or CYP2A13 or CYP2A7 or CYP2A6.
- arachidonate + H+ + NADPH + O2 -> 15(R)-HETE + H2O + NADP+ in the cytosol. MAR00995 (EC 1.14.99.1), encoded by PTGS2 or PTGS1.
- 15(R)-HETE + O2 -> (5S,6S)-epoxy-(15R)-hydroxy-ETE + H2O in the cytosol. MAR00998 (EC 1.13.11.34), encoded by ALOX5. PMID 11323741, 11323741, 9870464.
- (5S,6S)-epoxy-(15R)-hydroxy-ETE + H2O <-> 15-epi-lipoxin A4 in the cytosol. MAR01002 (EC 3.3.2.9, 3.3.2.10), encoded by EPHX2 or EPHX1. PMID 11323741, 9870464, 11323741.
- (5S,6S)-epoxy-(15R)-hydroxy-ETE + H2O <-> 15-epi-lipoxin B4 in the cytosol. MAR01006 (EC 3.3.2.9, 3.3.2.10), encoded by EPHX2 or EPHX1. PMID 11323741, 11323741, 9870464.
- arachidonate + H+ + NADPH + O2 -> 15(R)-HETE + H2O + NADP+ in the endoplasmic reticulum. MAR00997 (EC 1.14.99.1), encoded by PTGS2 or PTGS1.
- 15(R)-HETE + O2 -> (5S,6S)-epoxy-(15R)-hydroxy-ETE + H2O in the endoplasmic reticulum. MAR01000 (EC 1.13.11.34), encoded by ALOX5. PMID 11323741, 11323741, 9870464.
- (5S,6S)-epoxy-(15R)-hydroxy-ETE + H2O <-> 15-epi-lipoxin A4 in the endoplasmic reticulum. MAR01004 (EC 3.3.2.9, 3.3.2.10), encoded by EPHX2 or EPHX1. PMID 11323741, 9870464, 11323741.
- (5S,6S)-epoxy-(15R)-hydroxy-ETE + H2O <-> 15-epi-lipoxin B4 in the endoplasmic reticulum. MAR01008 (EC 3.3.2.9, 3.3.2.10), encoded by EPHX2 or EPHX1. PMID 11323741, 11323741, 9870464.
- 14,15-DiHETE -> 15(S)-HPETE in the cytosol. MAR01010 (EC 1.13.11.31), encoded by ALOX12. PMID 10224163. Closed in the default model.
- 14,15-DiHETE -> 15(S)-HPETE in the nucleus. MAR01011 (EC 1.13.11.31), encoded by ALOX12. PMID 10224163. Closed in the default model.
- 14,15-DiHETE + 2 H+ + O2 -> H2O + lipoxin B4 in the cytosol. MAR01013 (EC 1.13.11.34), encoded by ALOX5. PMID 9870464, 11323741.
- 14,15-DiHETE + 2 H+ + O2 -> H2O + lipoxin B4 in the nucleus. MAR01014 (EC 1.13.11.34), encoded by ALOX5. PMID 9870464, 11323741. Closed in the default model.
- arachidonate + O2 -> 12(S)-HPETE in the cytosol. MAR01029 (EC 1.13.11.31), encoded by ALOX12. Closed in the default model.
- 12(S)-HPETE + 2 GSH -> 12(S)-HETE + GSSG + H2O in the cytosol. MAR01037 (EC 1.13.11.31), encoded by ALOX12.
- 12(S)-HETE + NADP+ -> 12-oxoETE + H+ + NADPH in the cytosol. MAR01040, no gene assigned.
- 12(S)-HETE + H+ + NADPH + O2 -> 12,20-diHETE + H2O + NADP+ in the cytosol. MAR01071 (EC 1.14.13.30), encoded by CYP4F11 or CYP4F22 or CYP4F2 or CYP4F8 or CYP4F3. PMID 3040745.
- 12(S)-HETE + 2 H+ + O2 -> 11,12-dihydroxy-(5E,7E,9E,14Z)-eicosatetraenoate + H2O in the cytosol. MAR01073 (EC 1.13.11.31), encoded by ALOX12.
- 12(S)-HETE + H+ + NADH <-> 12-hetre + NAD+ in the cytosol. MAR01074 (EC 1.3.1.-), encoded by PTGR1 or HSD17B12 or TECRL.
- 12(S)-HETE + 2 H+ + O2 -> H2O + leukotriene B4 in the cytosol. MAR01075 (EC 1.13.11.34), encoded by ALOX5. PMID 9837935, 2377602, 10224163. Closed in the default model.
- 12(S)-HPETE <-> hepoxilin B3 in the cytosol. MAR01041 (EC 5.4.4.-), no gene assigned.
- H2O + hepoxilin B3 <-> trioxilin B3 in the cytosol. MAR01042, no gene assigned.
- 12(S)-HPETE <-> hepoxilin A3 in the cytosol. MAR01043 (EC 1.11.1.9), encoded by GPX7 or PRDX6 or GPX8 or GPX4 or GPX2 or GPX6 or GPX3 or GPX5 or GPX1. PMID 9837935, 3942774, 2377602, 10224163.
- GSH + hepoxilin A3 <-> hepoxilin A3-c in the cytosol. MAR01050 (EC 2.5.1.18), encoded by MGST1 or GSTO2 or GSTP1 or MGST2 or GSTT2 or GSTZ1 or GSTT2B or GSTM1 or GSTM5 or GSTM3 or MGST3 or PTGES or GSTO1 or HPGDS or GSTM4 or GSTA4 or GSTA3 or GSTA5 or GSTK1 or GSTM2 or GSTA1 or GSTA2. PMID 9755286.
- H2O + hepoxilin A3 <-> trioxilin A3 in the cytosol. MAR01055 (EC 3.3.2.9, 3.3.2.10), encoded by EPHX2 or EPHX1. PMID 3942774.
- H+ + hepoxilin A3 + NADPH + O2 -> 20-OH-hepoxilin A3 + H2O + NADP+ in the cytosol. MAR01059 (EC 1.14.13.30), encoded by CYP4F11 or CYP4F22 or CYP4F2 or CYP4F8 or CYP4F3. PMID 9837935, 2377602, 10224163.
- arachidonate + O2 -> 12(S)-HPETE in the extracellular. MAR01030 (EC 1.13.11.31), encoded by ALOX12. Closed in the default model.
- 12(S)-HPETE <-> hepoxilin A3 in the extracellular. MAR01045 (EC 1.11.1.9), encoded by GPX7 or PRDX6 or GPX8 or GPX4 or GPX2 or GPX6 or GPX3 or GPX5 or GPX1. PMID 9837935, 3942774, 2377602, 10224163.
- arachidonate + O2 -> 12(S)-HPETE in the endoplasmic reticulum. MAR01033 (EC 1.13.11.31), encoded by ALOX12.
- 12(S)-HPETE + 2 GSH -> 12(S)-HETE + GSSG + H2O in the endoplasmic reticulum. MAR01039 (EC 1.13.11.31), encoded by ALOX12.
- 12(S)-HETE + H+ + NADPH + O2 -> 12,20-diHETE + H2O + NADP+ in the endoplasmic reticulum. MAR01072 (EC 1.14.13.30), encoded by CYP4F11 or CYP4F22 or CYP4F2 or CYP4F8 or CYP4F3. PMID 3040745.
- 12(S)-HETE + 2 H+ + O2 -> H2O + leukotriene B4 in the endoplasmic reticulum. MAR01077 (EC 1.13.11.34), encoded by ALOX5. PMID 9837935, 2377602, 10224163. Closed in the default model.
- 12(S)-HPETE <-> hepoxilin A3 in the endoplasmic reticulum. MAR01049 (EC 1.11.1.9), encoded by GPX7 or PRDX6 or GPX8 or GPX4 or GPX2 or GPX6 or GPX3 or GPX5 or GPX1. PMID 9837935, 3942774, 2377602, 10224163.
- H2O + hepoxilin A3 <-> trioxilin A3 in the endoplasmic reticulum. MAR01057 (EC 3.3.2.9, 3.3.2.10), encoded by EPHX2 or EPHX1. PMID 3942774.
- H+ + hepoxilin A3 + NADPH + O2 -> 20-OH-hepoxilin A3 + H2O + NADP+ in the endoplasmic reticulum. MAR01061 (EC 1.14.13.30), encoded by CYP4F11 or CYP4F22 or CYP4F2 or CYP4F8 or CYP4F3. PMID 9837935, 2377602, 10224163.
- arachidonate + O2 -> 8(S)-HPETE in the cytosol. MAR01062 (EC 1.13.11.31), encoded by ALOX12.
- 8(S)-HPETE + 2 GSH -> 8(S)-HETE + GSSG + H2O in the cytosol. MAR01063 (EC 1.13.11.31), encoded by ALOX12.
- arachidonate + O2 -> (11R)-HPETE in the cytosol. MAR01064 (EC 1.13.11.31), encoded by ALOX12.
- arachidonyl-CoA + H2O -> arachidonate + CoA + H+ in the peroxisome. MAR03015 (EC 3.1.2.2, 3.1.2.22), encoded by ACOT7 or ACOT2 or PPT1 or BAAT or ACOT4 or ACOT1 or ACOT6 or PPT2 or EGFL8. PMID 10092594, 6151837. Closed in the default model.
- arachidonate + O2 -> 15(S)-HPETE in the peroxisome. MAR00987 (EC 1.13.11.33), encoded by ALOX15 or ALOX15B.
- 15(S)-HPETE + O2 -> 5,6-epoxytetraene + H2O2 in the peroxisome. MAR01018 (EC 1.13.11.34), encoded by ALOX5. PMID 9870464, 11323741.
- 5,6-epoxytetraene + H2O <-> lipoxin B4 in the peroxisome. MAR01023 (EC 3.3.2.9, 3.3.2.10), encoded by EPHX2 or EPHX1. PMID 11323741, 9870464.
- 5,6-epoxytetraene + H2O <-> lipoxin A4 in the peroxisome. MAR01028 (EC 3.3.2.9, 3.3.2.10), encoded by EPHX2 or EPHX1. PMID 9870464, 11323741.
- arachidonate + H+ + NADPH + O2 -> 15(R)-HETE + H2O + NADP+ in the peroxisome. MAR00996 (EC 1.14.99.1), encoded by PTGS2 or PTGS1.
- 15(R)-HETE + O2 -> (5S,6S)-epoxy-(15R)-hydroxy-ETE + H2O in the peroxisome. MAR00999 (EC 1.13.11.34), encoded by ALOX5. PMID 11323741, 11323741, 9870464.
- (5S,6S)-epoxy-(15R)-hydroxy-ETE + H2O <-> 15-epi-lipoxin A4 in the peroxisome. MAR01003 (EC 3.3.2.9, 3.3.2.10), encoded by EPHX2 or EPHX1. PMID 11323741, 9870464, 11323741.
- (5S,6S)-epoxy-(15R)-hydroxy-ETE + H2O <-> 15-epi-lipoxin B4 in the peroxisome. MAR01007 (EC 3.3.2.9, 3.3.2.10), encoded by EPHX2 or EPHX1. PMID 11323741, 11323741, 9870464.
- arachidonate + O2 -> 12(S)-HPETE in the peroxisome. MAR01034 (EC 1.13.11.31), encoded by ALOX12.
- 12(S)-HPETE <-> hepoxilin A3 in the peroxisome. MAR01048 (EC 1.11.1.9), encoded by GPX7 or PRDX6 or GPX8 or GPX4 or GPX2 or GPX6 or GPX3 or GPX5 or GPX1. PMID 9837935, 3942774, 2377602, 10224163.
- GSH + hepoxilin A3 <-> hepoxilin A3-c in the peroxisome. MAR01054 (EC 2.5.1.18), encoded by MGST1 or GSTO2 or GSTP1 or MGST2 or GSTT2 or GSTZ1 or GSTT2B or GSTM1 or GSTM5 or GSTM3 or MGST3 or PTGES or GSTO1 or HPGDS or GSTM4 or GSTA4 or GSTA3 or GSTA5 or GSTK1 or GSTM2 or GSTA1 or GSTA2. PMID 9755286.
- H2O + hepoxilin A3 <-> trioxilin A3 in the peroxisome. MAR01058 (EC 3.3.2.9, 3.3.2.10), encoded by EPHX2 or EPHX1. PMID 3942774.

Genes: CYP3A43, CYP2D6, CYP3A5, CYP2C18, CYP2E1, CYP2J2, CYP19A1, CYP1B1, CYP2C9, CYP2C8, CYP1A1, CYP1A2, CYP4B1, CYP2U1, CYP3A4, CYP3A7, CYP2C19, CYP2S1, CYP4F11, CYP4Z1, CYP4F12, CYP4X1, CYP4F8, CYP2B6, CYP2F1, CYP2A13, CYP2A7, CYP2A6, CYP3A7-CYP3A51P, CYP4A22, CYP4A11, EPHX2, EPHX1, ALOX5, GPX7, PRDX6, GPX8, GPX4, GPX2, GPX6, GPX3, GPX5, GPX1, ALOX12, CYP4F22, CYP4F2, CYP4F3, DHRS4, CBR1, CBR3, ALOX15, ALOX15B, PTGS2, PTGS1, MGST1, GSTO2, GSTP1, MGST2, GSTT2, GSTZ1, GSTT2B, GSTM1, GSTM5, GSTM3, MGST3, PTGES, GSTO1, HPGDS, GSTM4, GSTA4, GSTA3, GSTA5, GSTK1, GSTM2, GSTA1, GSTA2, ACAA1, HSD17B10, HADHA, ACOX3, ACOT7, ACOT8, ACOT2, ECHS1, SLC27A1, HSD17B4, BAAT, HADHB, HADH, SLC27A2, SLC27A3, AASDH, ACOX1, ACSF2, SLC27A4, ACAA2, ACSF3, ACOT4, ACOT1, AMACR, PTGR1, HSD17B12, TECRL, PPT1, ACOT6, PPT2, EGFL8